Ubiquinone and other terpenoid-quinone biosynthesis in Parabacteroides distasonis (metagenomic species pangenome msp_0012)
Subsystem of Gut microbiome atlas model msp_0012, a genome-scale metabolic model of Parabacteroides distasonis (metagenomic species pangenome msp_0012). It holds 23 reactions.
The model file names no subsystems; reactions are grouped by the subsystem or pathway that their identifiers have in BiGG, VMH, KEGG or MetaCyc, so a group may be only a fragment of its pathway.

1. L-Tyrosine:2-oxoglutarate aminotransferase, EC 2.6.1.1, 2.6.1.1, 2.6.1.9, 2.6.1.5, 2.6.1.57, 2.6.1.9
   2-Oxoglutarate + L-Tyrosine <=> L-Glutamate + p-hydroxyphenylpyruvate  (cytosol)

2. 4-hydroxyphenyllactate:NAD+ oxidoreductase, EC 1.1.1.222, 1.1.1.237
   NADH + H+ + p-hydroxyphenylpyruvate => NAD + HPL  (cytosol)

3. chorismate pyruvate-lyase (4-hydroxybenzoate-forming), EC 4.1.3.40
   Chorismate => Pyruvate + 4-Hydroxybenzoate  (cytosol)

4. Chorismate hydroxymutase, EC 5.4.4.2, 5.4.99.6
   Chorismate <=> Isochorismate  (cytosol)

5. 2-succinyl-5-enolpyruvyl-6-hydroxy-3-cyclohexene-1-carboxylate, EC 2.2.1.9
   2-Oxoglutarate + H+ + Isochorismate => CO2 + 2-Succinyl-5-enolpyruvyl-6-hydroxy-3-cyclohexene-1-carboxylate  (cytosol)

6. 2-succinyl-6-hydroxy-2,4-cyclohexadiene-1-carboxylate synthase, EC 4.2.99.20
   2-Succinyl-5-enolpyruvyl-6-hydroxy-3-cyclohexene-1-carboxylate => Pyruvate + SHCHC  (cytosol)

7. O-succinylbenzoate-CoA synthase, EC 4.2.1.-, 4.2.1.113
   SHCHC => H2O + Succinylbenzoate  (cytosol)

8. O-Succinylbenzoate:CoA ligase (AMP-forming), EC 6.2.1.26
   ATP + CoA + H+ + Succinylbenzoate => PPi + AMP + Succinylbenzoyl-CoA  (cytosol)

9. rxn05024, EC 4.1.3.36
   H+ + Succinylbenzoyl-CoA => H2O + 1,4-Dihydroxy-2-naphthoyl-CoA  (cytosol)

10. rxn05023, EC 3.1.2.-
   H2O + 1,4-Dihydroxy-2-naphthoyl-CoA => CoA + H+ + 1-4-Dihydroxy-2-naphthoate  (cytosol)

11. rxn04673, EC 2.5.1.-
   1-4-Dihydroxy-2-naphthoate + Phytyl diphosphate => CO2 + PPi + H+ + Demethylphylloquinone  (cytosol)

12. rxn04674, EC 2.1.1.-
   S-Adenosyl-L-methionine + Demethylphylloquinone => S-Adenosyl-homocysteine + H+ + Vitamin K1  (cytosol)

13. S-adenosyl-L-methionine:2-nonaprenyl-3-methyl-5-hydroxy-6-methoxy-, EC 2.1.1.64
   S-Adenosyl-L-methionine + 3-Demethylubiquinone-9 <=> S-Adenosyl-homocysteine + Ubiquinone-9  (cytosol)

14. 3-demethylubiquinone-9 3-o-methyltransferase, EC 2.1.1.64
   S-Adenosyl-L-methionine + 2-Octaprenyl-3-methyl-5-hydroxy-6-methoxy-1,4-benzoquinone <=> S-Adenosyl-homocysteine + Ubiquinone-8  (cytosol)

15. 2-hexaprenyl-3-methyl-5-hydroxy-6-methoxy-1,4-benzoquinone methyltransferase, mitochondrial, EC 2.1.1.114
   S-Adenosyl-L-methionine + 2-Hexaprenyl-3-methyl-5-hydroxy-6-methoxy-1,4-benzoquinone <=> S-Adenosyl-homocysteine + H+ + Ubiquinone-6  (cytosol)

16. S-adenosyl-L-methionine:3-polyprenylcatechol 1-O-methyltransferase, EC 2.1.1.-
   S-Adenosyl-L-methionine + 3-Polyprenylcatechol <=> S-Adenosyl-homocysteine + 2-Polyprenyl-6-methoxyphenol  (cytosol)

17. S-adenosyl-L-methionine:3-Polyprenyl-4,5-dihydroxylate5-O-methyltransferase, EC 2.1.1.114
   S-Adenosyl-L-methionine + 3-Polyprenyl-4,5-dihydroxybenzoate <=> S-Adenosyl-homocysteine + 3-Polyprenyl-4-hydroxy-5-methoxybenzoate  (cytosol)

18. S-adenosyl-L-methionine:3-hexaprenyl-4,5-dihydroxylate, EC 2.1.1.114
   S-Adenosyl-L-methionine + 3-Hexaprenyl-4,5-dihydroxybenzoate => S-Adenosyl-homocysteine + H+ + 3-Hexaprenyl-4-hydroxy-5-methoxybenzoate  (cytosol)

19. 2-octaprenyl-6-hydroxyphenol methylase, EC 2.1.1.64
   S-Adenosyl-L-methionine + 2-Octaprenyl-6-hydroxyphenol => S-Adenosyl-homocysteine + H+ + 2-Octaprenyl-6-methoxyphenol  (cytosol)

20. rxn03397, EC 2.1.1.-
   S-Adenosyl-L-methionine + 2-Octaprenyl-6-methoxy-1,4-benzoquinone => S-Adenosyl-homocysteine + H+ + 2-Octaprenyl-3-methyl-6-methoxy-1,4-benzoquinone  (cytosol)

21. S-adenosyl-L-methionine:gamma-tocopherol 5-O-methyltransferase, EC 2.1.1.95
   S-Adenosyl-L-methionine + gamma-Tocopherol => S-Adenosyl-homocysteine + H+ + Vitamin E  (cytosol)

22. s-adenosylmethione:2-demethylmenaquinol methyltransferase, EC 2.1.1.-
   S-Adenosyl-L-methionine + H+ + 2dmmq7 => S-Adenosyl-homocysteine + mql7  (cytosol)

23. rxn07335, EC 2.1.1.95
   S-Adenosyl-L-methionine + delta-Tocopherol => S-Adenosyl-homocysteine + H+ + beta-Tocopherol  (cytosol)